Glycerophospholipid metabolism in Achromobacter xylosoxidans (part 2 of 2)
Subsystem of Achromobacter xylosoxidans GCA_036527295.1 (cristalzucsd/Achromobacter_xylosoxidans), a genome-scale metabolic model of Achromobacter xylosoxidans. It holds 153 reactions and 31 genes.
The model file names no subsystems; reactions are grouped by the subsystem or pathway that their identifiers have in BiGG, VMH, KEGG or MetaCyc, so a group may be only a fragment of its pathway.

80. Glycerophosphodiester phosphodiesterase (Glycerophosphoglycerol), EC 3.1.4.46
   H2O + Glycerophosphoglycerol -> H+ + Glycerol + Glycerol 3-phosphate  (periplasm)
   Genes: G_MEE9939624__46__1 [MEE9939624.1]

81. Phosphatidylglycerol phosphate phosphatase (periplasm, n-C16:0), EC 3.1.3.27
   H2O + Phosphatidylglycerophosphate (dihexadecanoyl, n-C16:0) -> Phosphatidylglycerol (dihexadecanoyl, n-C16:0) + Phosphate  (periplasm)
   Genes: G_MEE9942013__46__1 [MEE9942013.1]

82. Phosphatidylglycerol phosphate phosphatase (periplasm, n-C18:0), EC 3.1.3.27
   H2O + Phosphatidylglycerophosphate (dioctadecanoyl, n-C18:0) -> Phosphatidylglycerol (dioctadecanoyl, n-C18:0) + Phosphate  (periplasm)
   Genes: G_MEE9942013__46__1 [MEE9942013.1]

83. Lysophospholipase L2 (2-acylglycerophosphotidate, n-C14:1), EC 3.1.1.5
   2-tetradec-7-enoyl-sn-glycerol 3-phosphate + H2O -> 2 H+ + Glycerol 3-phosphate + Tetradecenoate (n-C14:1)  (cytoplasm)
   Genes: G_MEE9937562__46__1 [MEE9937562.1]

84. 2-acyl-glycerophospho-ethanolamine acyltransferase (n-C14:1)
   ATP + Tetradecenoate (n-C14:1) + 2-Acyl-sn-glycero-3-phosphoethanolamine (n-C14:1) -> Phosphatidylethanolamine (ditetradec-7-enoyl, n-C14:1) + Diphosphate + AMP  (cytoplasm)
   Genes: G_MEE9937726__46__1 [MEE9937726.1]

85. 2-acyl-glycerophospho-glycerol acyltransferase (n-C14:1)
   ATP + 2-Acyl-sn-glycero-3-phosphoglycerol (n-C14:1) + Tetradecenoate (n-C14:1) -> Diphosphate + Phosphatidylglycerol (ditetradec-7-enoyl, n-C14:1) + AMP  (cytoplasm)
   Genes: G_MEE9937993__46__1 [MEE9937993.1] or G_MEE9941151__46__1 [MEE9941151.1] or G_MEE9941399__46__1 [MEE9941399.1] or G_MEE9940302__46__1 [MEE9940302.1] or G_MEE9941569__46__1 [MEE9941569.1] or G_MEE9937726__46__1 [MEE9937726.1]

86. Glycerophosphodiester phosphodiesterase (Glycerophosphoserine), EC 3.1.4.46
   Glycerophosphoserine + H2O -> H+ + Glycerol 3-phosphate + L-Serine  (cytoplasm)
   Genes: G_MEE9939624__46__1 [MEE9939624.1]

87. Phosphatidylserine decarboxylase (n-C14:0)
   H+ + Phosphatidylserine (ditetradecanoyl, n-C14:0) -> Phosphatidylethanolamine (ditetradecanoyl, n-C14:0) + CO2  (cytoplasm)
   Genes: G_MEE9939753__46__1 [MEE9939753.1]

88. Lysophospholipase L1 (2-acylglycerophosphotidate, n-C14:1) (periplasm), EC 3.1.1.5
   H2O + 1-tetradec-7-enoyl-sn-glycerol 3-phosphate -> H+ + Tetradecenoate (n-C14:1) + Glycerol 3-phosphate  (periplasm)
   Genes: G_MEE9937562__46__1 [MEE9937562.1]

89. Lysophospholipase L1 (2-acylglycerophosphotidate, n-C18:0) (periplasm), EC 3.1.1.5
   1-octadecanoyl-sn-glycerol 3-phosphate + H2O -> H+ + Octadecanoate (n-C18:0) + Glycerol 3-phosphate  (periplasm)
   Genes: G_MEE9937562__46__1 [MEE9937562.1]

90. Phosphatidylglycerol phosphate phosphatase (periplasm, n-C14:0), EC 3.1.3.27
   H2O + Phosphatidylglycerophosphate (didodecanoyl, n-C12:0) -> Phosphatidylglycerol (didodecanoyl, n-C12:0) + Phosphate  (periplasm)
   Genes: G_MEE9942013__46__1 [MEE9942013.1]

91. Phosphatidylglycerol phosphate phosphatase (periplasm, n-C18:1), EC 3.1.3.27
   H2O + Phosphatidylglycerophosphate (dioctadec-11-enoyl, n-C18:1) -> Phosphatidylglycerol (dioctadec-11-enoyl, n-C18:1) + Phosphate  (periplasm)
   Genes: G_MEE9942013__46__1 [MEE9942013.1]

92. Lysophospholipase L2 (2-acylglycerophosphoethanolamine, n-C16:0), EC 3.1.1.5
   2-Acyl-sn-glycero-3-phosphoethanolamine (n-C16:0) + H2O -> H+ + Sn-Glycero-3-phosphoethanolamine + Hexadecanoate (n-C16:0)  (cytoplasm)
   Genes: G_MEE9937562__46__1 [MEE9937562.1]

93. 2-acyl-glycerophospho-ethanolamine acyltransferase (n-C16:0), EC 2.3.1.40
   ATP + 2-Acyl-sn-glycero-3-phosphoethanolamine (n-C16:0) + Hexadecanoate (n-C16:0) -> Diphosphate + Phosphatidylethanolamine (dihexadecanoyl, n-C16:0) + AMP  (cytoplasm)
   Genes: G_MEE9937993__46__1 [MEE9937993.1] or G_MEE9941151__46__1 [MEE9941151.1] or G_MEE9941399__46__1 [MEE9941399.1] or G_MEE9940302__46__1 [MEE9940302.1] or G_MEE9941569__46__1 [MEE9941569.1] or G_MEE9937726__46__1 [MEE9937726.1]

94. 2-acyl-glycerophospho-glycerol acyltransferase (n-C16:0)
   ATP + 2-Acyl-sn-glycero-3-phosphoglycerol (n-C16:0) + Hexadecanoate (n-C16:0) -> Diphosphate + Phosphatidylglycerol (dihexadecanoyl, n-C16:0) + AMP  (cytoplasm)
   Genes: G_MEE9937726__46__1 [MEE9937726.1]

95. Phosphatidylglycerol phosphate phosphatase (periplasm, n-C16:1), EC 3.1.3.27
   H2O + Phosphatidylglycerophosphate (dihexadec-9-enoyl, n-C16:1) -> Phosphatidylglycerol (dihexadec-9-enoyl, n-C16:1) + Phosphate  (periplasm)
   Genes: G_MEE9942013__46__1 [MEE9942013.1]

96. Lysophospholipase L1 (2-acylglycerophosphotidate, n-C12:0) (periplasm), EC 3.1.1.5
   1-dodecanoyl-sn-glycerol 3-phosphate + H2O -> H+ + Dodecanoate (n-C12:0) + Glycerol 3-phosphate  (periplasm)
   Genes: G_MEE9937562__46__1 [MEE9937562.1]

97. Lysophospholipase L1 (2-acylglycerophosphotidate, n-C14:0) (periplasm), EC 3.1.1.5
   H2O + 1-tetradecanoyl-sn-glycerol 3-phosphate -> H+ + Tetradecanoate (n-C14:0) + Glycerol 3-phosphate  (periplasm)
   Genes: G_MEE9937562__46__1 [MEE9937562.1]

98. Lysophospholipase L2 (2-acylglycerophosphotidate, n-C12:0), EC 3.1.1.5
   2-dodecanoyl-sn-glycerol 3-phosphate + H2O -> 2 H+ + Glycerol 3-phosphate + Dodecanoate (n-C12:0)  (cytoplasm)
   Genes: G_MEE9937562__46__1 [MEE9937562.1]

99. 2-acyl-glycerophospho-ethanolamine acyltransferase (n-C12:0)
   2-Acyl-sn-glycero-3-phosphoethanolamine (n-C12:0) + ATP + Dodecanoate (n-C12:0) -> Phosphatidylethanolamine (didodecanoyl, n-C12:0) + Diphosphate + AMP  (cytoplasm)
   Genes: G_MEE9937993__46__1 [MEE9937993.1] or G_MEE9941151__46__1 [MEE9941151.1] or G_MEE9941399__46__1 [MEE9941399.1] or G_MEE9940302__46__1 [MEE9940302.1] or G_MEE9941569__46__1 [MEE9941569.1] or G_MEE9937726__46__1 [MEE9937726.1]

100. 2-acyl-glycerophospho-glycerol acyltransferase (n-C12:0)
   2-Acyl-sn-glycero-3-phosphoglycerol (n-C12:0) + ATP + Dodecanoate (n-C12:0) -> Phosphatidylglycerol (didodecanoyl, n-C12:0) + Diphosphate + AMP  (cytoplasm)
   Genes: G_MEE9937993__46__1 [MEE9937993.1] or G_MEE9941151__46__1 [MEE9941151.1] or G_MEE9941399__46__1 [MEE9941399.1] or G_MEE9940302__46__1 [MEE9940302.1] or G_MEE9941569__46__1 [MEE9941569.1] or G_MEE9937726__46__1 [MEE9937726.1]

101. Lysophospholipase L1 (2-acylglycerophosphotidate, n-C16:1) (periplasm)
   H2O + 1-hexadec-9-enoyl-sn-glycerol 3-phosphate -> H+ + Glycerol 3-phosphate + Hexadecenoate (n-C16:1)  (periplasm)
   Genes: G_MEE9937562__46__1 [MEE9937562.1]

102. Lysophospholipase L1 (2-acylglycerophosphotidate, n-C16:0) (periplasm), EC 3.1.1.5
   H2O + 1-hexadecanoyl-sn-glycerol 3-phosphate -> Hexadecanoate (n-C16:0) + H+ + Glycerol 3-phosphate  (periplasm)
   Genes: G_MEE9937562__46__1 [MEE9937562.1]

103. Lysophospholipase L2 (2-acylglycerophosphotidate, n-C14:0), EC 3.1.1.5
   2-tetradecanoyl-sn-glycerol 3-phosphate + H2O -> 2 H+ + Glycerol 3-phosphate + Tetradecanoate (n-C14:0)  (cytoplasm)
   Genes: G_MEE9937562__46__1 [MEE9937562.1]

104. 2-acyl-glycerophospho-ethanolamine acyltransferase (n-C14:0)
   2-Acyl-sn-glycero-3-phosphoethanolamine (n-C14:0) + ATP + Tetradecanoate (n-C14:0) -> Diphosphate + Phosphatidylethanolamine (ditetradecanoyl, n-C14:0) + AMP  (cytoplasm)
   Genes: G_MEE9937993__46__1 [MEE9937993.1] or G_MEE9941151__46__1 [MEE9941151.1] or G_MEE9941399__46__1 [MEE9941399.1] or G_MEE9940302__46__1 [MEE9940302.1] or G_MEE9941569__46__1 [MEE9941569.1] or G_MEE9937726__46__1 [MEE9937726.1]

105. 2-acyl-glycerophospho-glycerol acyltransferase (n-C14:0)
   ATP + Tetradecanoate (n-C14:0) + 2-Acyl-sn-glycero-3-phosphoglycerol (n-C14:0) -> Diphosphate + AMP + Phosphatidylglycerol (ditetradecanoyl, n-C14:0)  (cytoplasm)
   Genes: G_MEE9937993__46__1 [MEE9937993.1] or G_MEE9941151__46__1 [MEE9941151.1] or G_MEE9941399__46__1 [MEE9941399.1] or G_MEE9940302__46__1 [MEE9940302.1] or G_MEE9941569__46__1 [MEE9941569.1] or G_MEE9937726__46__1 [MEE9937726.1]

106. Lysophospholipase L2 (2-acylglycerophosphotidate, n-C16:0), EC 3.1.1.5
   2-hexadecanoyl-sn-glycerol 3-phosphate + H2O -> 2 H+ + Glycerol 3-phosphate + Hexadecanoate (n-C16:0)  (cytoplasm)
   Genes: G_MEE9937562__46__1 [MEE9937562.1]

107. Lysophospholipase L2 (2-acylglycerophosphotidate, n-C16:1)
   H2O + 2-hexadec-9-enoyl-sn-glycerol 3-phosphate -> 2 H+ + Hexadecenoate (n-C16:1) + Glycerol 3-phosphate  (cytoplasm)
   Genes: G_MEE9937562__46__1 [MEE9937562.1]

108. 2-acyl-glycerophospho-ethanolamine acyltransferase (n-C16:1)
   Hexadecenoate (n-C16:1) + ATP + 2-Acyl-sn-glycero-3-phosphoethanolamine (n-C16:1) -> Diphosphate + Phosphatidylethanolamine (dihexadec-9enoyl, n-C16:1) + AMP  (cytoplasm)
   Genes: G_MEE9937726__46__1 [MEE9937726.1]

109. 2-acyl-glycerophospho-glycerol acyltransferase (n-C16:1)
   Hexadecenoate (n-C16:1) + ATP + 2-Acyl-sn-glycero-3-phosphoglycerol (n-C16:1) -> Phosphatidylglycerol (dihexadec-9-enoyl, n-C16:1) + Diphosphate + AMP  (cytoplasm)
   Genes: G_MEE9937993__46__1 [MEE9937993.1] or G_MEE9941151__46__1 [MEE9941151.1] or G_MEE9941399__46__1 [MEE9941399.1] or G_MEE9940302__46__1 [MEE9940302.1] or G_MEE9941569__46__1 [MEE9941569.1] or G_MEE9937726__46__1 [MEE9937726.1]

110. Lysophospholipase L2 (2-acylglycerophosphotidate, n-C18:0), EC 3.1.1.5
   2-octadecanoyl-sn-glycerol 3-phosphate + H2O -> 2 H+ + Glycerol 3-phosphate + Octadecanoate (n-C18:0)  (cytoplasm)
   Genes: G_MEE9937562__46__1 [MEE9937562.1]

111. Acyl-(acyl carrier protein):phosphate acyltransferase (C14:0)
   H+ + Phosphate + Myristoyl-ACP (n-C14:0ACP) -> Tetradecanoyl-phosphate (n-C14:0) + Acyl carrier protein  (cytoplasm)
   Genes: G_MEE9938464__46__1 [MEE9938464.1] and G_MEE9938460__46__1 [MEE9938460.1]

112. Acylphosphatase (C14:0)
   Tetradecanoyl-phosphate (n-C14:0) + H2O -> 2 H+ + Phosphate + Tetradecanoate (n-C14:0)  (cytoplasm)
   Genes: G_MEE9937053__46__1 [MEE9937053.1]

113. Acyl-(acyl carrier protein):phosphate acyltransferase (C14:1)
   H+ + Cis-tetradec-7-enoyl-[acyl-carrier protein] (n-C14:1) + Phosphate -> Tetradecanoyl-phosphate (n-C14:1) + Acyl carrier protein  (cytoplasm)
   Genes: G_MEE9938464__46__1 [MEE9938464.1] and G_MEE9938460__46__1 [MEE9938460.1]

114. Acylphosphatase (C14:1)
   Tetradecanoyl-phosphate (n-C14:1) + H2O -> 2 H+ + Phosphate + Tetradecenoate (n-C14:1)  (cytoplasm)
   Genes: G_MEE9937053__46__1 [MEE9937053.1]

115. Acyl-(acyl carrier protein):phosphate acyltransferase (C16:1)
   H+ + Cis-hexadec-9-enoyl-[acyl-carrier protein] (n-C16:1) + Phosphate -> Hexadecanoyl-phosphate (n-C16:1) + Acyl carrier protein  (cytoplasm)
   Genes: G_MEE9938460__46__1 [MEE9938460.1]

116. Acylphosphatase (C16:1)
   Hexadecanoyl-phosphate (n-C16:1) + H2O -> 2 H+ + Hexadecenoate (n-C16:1) + Phosphate  (cytoplasm)
   Genes: G_MEE9937053__46__1 [MEE9937053.1]

117. Acyl-(acyl carrier protein):phosphate acyltransferase (C18:0)
   H+ + Phosphate + Octadecanoyl-ACP (n-C18:0ACP) -> Octadecanoyl-phosphate (n-C18:0) + Acyl carrier protein  (cytoplasm)
   Genes: G_MEE9938460__46__1 [MEE9938460.1]

118. Acylphosphatase (C18:0)
   H2O + Octadecanoyl-phosphate (n-C18:0) -> 2 H+ + Octadecanoate (n-C18:0) + Phosphate  (cytoplasm)
   Genes: G_MEE9937053__46__1 [MEE9937053.1]

119. Acyl-(acyl carrier protein):phosphate acyltransferase (C12:0)
   H+ + Phosphate + Dodecanoyl-ACP (n-C12:0ACP) -> Dodecanoly-phosphate (n-C12:0) + Acyl carrier protein  (cytoplasm)
   Genes: G_MEE9938460__46__1 [MEE9938460.1] and G_MEE9938464__46__1 [MEE9938464.1]

120. Acylphosphatase (C12:0)
   Dodecanoly-phosphate (n-C12:0) + H2O -> 2 H+ + Phosphate + Dodecanoate (n-C12:0)  (cytoplasm)
   Genes: G_MEE9937053__46__1 [MEE9937053.1]

121. Acyl-(acyl carrier protein):phosphate acyltransferase (C16:0)
   H+ + Phosphate + Palmitoyl-ACP (n-C16:0ACP) -> Hexadecanoyl-phosphate (n-C16:0) + Acyl carrier protein  (cytoplasm)
   Genes: G_MEE9938464__46__1 [MEE9938464.1] and G_MEE9938460__46__1 [MEE9938460.1]

122. Acylphosphatase (C16:0)
   Hexadecanoyl-phosphate (n-C16:0) + H2O -> 2 H+ + Phosphate + Hexadecanoate (n-C16:0)  (cytoplasm)
   Genes: G_MEE9937053__46__1 [MEE9937053.1]

123. Acyl-(acyl carrier protein):phosphate acyltransferase (C18:1)
   H+ + Phosphate + Cis-octadec-11-enoyl-[acyl-carrier protein] (n-C18:1) -> Octadecanoyl-phosphate (n-C18:1) + Acyl carrier protein  (cytoplasm)
   Genes: G_MEE9938464__46__1 [MEE9938464.1] and G_MEE9938460__46__1 [MEE9938460.1]

124. Acylphosphatase (C18:1)
   H2O + Octadecanoyl-phosphate (n-C18:1) -> 2 H+ + Octadecenoate (n-C18:1) + Phosphate  (cytoplasm)
   Genes: G_MEE9937053__46__1 [MEE9937053.1]

125. 2-acyl-glycerophospho-glycerol acyltransferase (n-C18:1)
   Octadecenoate (n-C18:1) + ATP + 2-Acyl-sn-glycero-3-phosphoglycerol (n-C18:1) -> Diphosphate + Phosphatidylglycerol (dioctadec-11-enoyl, n-C18:1) + AMP  (cytoplasm)
   Genes: G_MEE9937726__46__1 [MEE9937726.1]

126. 2-acyl-glycerophospho-ethanolamine acyltransferase (n-C18:1)
   Octadecenoate (n-C18:1) + ATP + 2-Acyl-sn-glycero-3-phosphoethanolamine (n-C18:1) -> Phosphatidylethanolamine (dioctadec-11-enoyl, n-C18:1) + Diphosphate + AMP  (cytoplasm)
   Genes: G_MEE9937993__46__1 [MEE9937993.1] or G_MEE9941151__46__1 [MEE9941151.1] or G_MEE9941399__46__1 [MEE9941399.1] or G_MEE9940302__46__1 [MEE9940302.1] or G_MEE9941569__46__1 [MEE9941569.1] or G_MEE9937726__46__1 [MEE9937726.1]

127. Lysophospholipase L1 (2-acylglycerophosphotidate, n-C18:1) (periplasm)
   H2O + 1-octadec-11-enoyl-sn-glycerol 3-phosphate -> Octadecenoate (n-C18:1) + H+ + Glycerol 3-phosphate  (periplasm)
   Genes: G_MEE9939626__46__1 [MEE9939626.1]

128. Lysophospholipase L1 (2-acylglycerophosphoglycerol, n-C14:0) (periplasm)
   H2O + 1-Acyl-sn-glycero-3-phosphoglycerol (n-C14:0) -> H+ + Tetradecanoate (n-C14:0) + Glycerophosphoglycerol  (periplasm)
   Genes: G_MEE9939626__46__1 [MEE9939626.1]

129. Lysophospholipase L1 (2-acylglycerophosphoethanolamine, n-C16:1) (periplasm)
   H2O + 1-Acyl-sn-glycero-3-phosphoethanolamine (n-C16:1) -> H+ + Sn-Glycero-3-phosphoethanolamine + Hexadecenoate (n-C16:1)  (periplasm)
   Genes: G_MEE9939626__46__1 [MEE9939626.1]

130. Glycerophosphodiester phosphodiesterase (Glycerophosphoethanolamine), EC 3.1.4.46, 3.1.4.2
   H2O + Sn-Glycero-3-phosphoethanolamine -> H+ + Glycerol 3-phosphate + Ethanolamine  (periplasm)
   Genes: G_MEE9939624__46__1 [MEE9939624.1]

131. Lysophospholipase L1 (2-acylglycerophosphoethanolamine, n-C14:0) (periplasm)
   H2O + 1-Acyl-sn-glycero-3-phosphoethanolamine (n-C14:0) -> H+ + Sn-Glycero-3-phosphoethanolamine + Tetradecanoate (n-C14:0)  (periplasm)
   Genes: G_MEE9939626__46__1 [MEE9939626.1]

132. Lysophospholipase L1 (2-acylglycerophosphoglycerol, n-C12:0) (periplasm)
   H2O + 1-Acyl-sn-glycero-3-phosphoglycerol (n-C12:0) -> H+ + Glycerophosphoglycerol + Dodecanoate (n-C12:0)  (periplasm)
   Genes: G_MEE9939626__46__1 [MEE9939626.1]

133. Lysophospholipase L1 (2-acylglycerophosphoglycerol, n-C16:1) (periplasm)
   H2O + 1-Acyl-sn-glycero-3-phosphoglycerol (n-C16:1) -> H+ + Glycerophosphoglycerol + Hexadecenoate (n-C16:1)  (periplasm)
   Genes: G_MEE9939626__46__1 [MEE9939626.1]

134. Lysophospholipase L1 (2-acylglycerophosphoglycerol, n-C16:0) (periplasm)
   H2O + 1-Acyl-sn-glycero-3-phosphoglycerol (n-C16:0) -> Hexadecanoate (n-C16:0) + H+ + Glycerophosphoglycerol  (periplasm)
   Genes: G_MEE9939626__46__1 [MEE9939626.1]

135. Lysophospholipase L1 (2-acylglycerophosphoethanolamine, n-C18:1) (periplasm)
   H2O + 1-Acyl-sn-glycero-3-phosphoethanolamine (n-C18:1) -> Octadecenoate (n-C18:1) + H+ + Sn-Glycero-3-phosphoethanolamine  (periplasm)
   Genes: G_MEE9939626__46__1 [MEE9939626.1]

136. Lysophospholipase L1 (2-acylglycerophosphoethanolamine, n-C18:0) (periplasm)
   H2O + 1-Acyl-sn-glycero-3-phosphoethanolamine (n-C18:0) -> H+ + Sn-Glycero-3-phosphoethanolamine + Octadecanoate (n-C18:0)  (periplasm)
   Genes: G_MEE9939626__46__1 [MEE9939626.1]

137. Lysophospholipase L1 (2-acylglycerophosphoethanolamine, n-C16:0) (periplasm)
   H2O + 1-Acyl-sn-glycero-3-phosphoethanolamine (n-C16:0) -> Hexadecanoate (n-C16:0) + H+ + Sn-Glycero-3-phosphoethanolamine  (periplasm)
   Genes: G_MEE9939626__46__1 [MEE9939626.1]

138. Lysophospholipase L1 (2-acylglycerophosphoethanolamine, n-C14:1) (periplasm)
   H2O + 1-Acyl-sn-glycero-3-phosphoethanolamine (n-C14:1) -> H+ + Sn-Glycero-3-phosphoethanolamine + Tetradecenoate (n-C14:1)  (periplasm)
   Genes: G_MEE9939626__46__1 [MEE9939626.1]

139. Lysophospholipase L1 (2-acylglycerophosphoglycerol, n-C18:1) (periplasm)
   H2O + 1-Acyl-sn-glycero-3-phosphoglycerol (n-C18:1) -> Octadecenoate (n-C18:1) + H+ + Glycerophosphoglycerol  (periplasm)
   Genes: G_MEE9939626__46__1 [MEE9939626.1]

140. Lysophospholipase L1 (2-acylglycerophosphoglycerol, n-C18:0) (periplasm)
   H2O + 1-Acyl-sn-glycero-3-phosphoglycerol (n-C18:0) -> H+ + Octadecanoate (n-C18:0) + Glycerophosphoglycerol  (periplasm)
   Genes: G_MEE9939626__46__1 [MEE9939626.1]

141. Aldose reductase (acetol)
   H+ + NADH + Acetol cytosol -> NAD+ + (R)-Propane-1,2-diol  (cytoplasm)
   Genes: G_MEE9941060__46__1 [MEE9941060.1]

142. Diacylglycerol kinase (n-C12:0)
   ATP + 1,2-Diacyl-sn-glycerol (didodecanoyl, n-C12:0) -> H+ + ADP + 1,2-didodecanoyl-sn-glycerol 3-phosphate  (cytoplasm)
   Genes: G_MEE9938375__46__1 [MEE9938375.1]

143. Phospholipase A1 (phosphatidate, n-C18:0) (periplasm), EC 3.1.1.32
   H2O + 1,2-dioctadecanoyl-sn-glycerol 3-phosphate -> Octadecanoate (n-C18:0) + 2-octadecanoyl-sn-glycerol 3-phosphate  (periplasm)
   Genes: G_MEE9941345__46__1 [MEE9941345.1]

144. Phospholipase A1 (phosphatidate, n-C16:0) (periplasm), EC 3.1.1.32
   H2O + 1,2-dihexadecanoyl-sn-glycerol 3-phosphate -> Hexadecanoate (n-C16:0) + 2-hexadecanoyl-sn-glycerol 3-phosphate  (periplasm)
   Genes: G_MEE9941345__46__1 [MEE9941345.1]

145. Phospholipase A1 (phosphatidate, n-C14:1) (periplasm), EC 3.1.1.32
   H2O + 1,2-ditetradec-7-enoyl-sn-glycerol 3-phosphate -> 2-tetradec-7-enoyl-sn-glycerol 3-phosphate + Tetradecenoate (n-C14:1)  (periplasm)
   Genes: G_MEE9941345__46__1 [MEE9941345.1]

146. Phospholipase A1 (phosphatidate, n-C14:0) (periplasm), EC 3.1.1.32
   H2O + 1,2-ditetradecanoyl-sn-glycerol 3-phosphate -> 2-tetradecanoyl-sn-glycerol 3-phosphate + Tetradecanoate (n-C14:0)  (periplasm)
   Genes: G_MEE9941345__46__1 [MEE9941345.1]

147. Phospholipase A1 (phosphatidate, n-C12:0) (periplasm), EC 3.1.1.32
   H2O + 1,2-didodecanoyl-sn-glycerol 3-phosphate -> Dodecanoate (n-C12:0) + 2-dodecanoyl-sn-glycerol 3-phosphate  (periplasm)
   Genes: G_MEE9941345__46__1 [MEE9941345.1]

148. Phospholipase A2 (phosphatidylethanolamine, n-C12:0) (periplasm)
   H2O + Phosphatidylethanolamine (didodecanoyl, n-C12:0) -> H+ + 1-Acyl-sn-glycero-3-phosphoethanolamine (n-C12:0) + Dodecanoate (n-C12:0)  (periplasm)
   Genes: G_MEE9941345__46__1 [MEE9941345.1]

149. Lysophospholipase L1 (2-acylglycerophosphoethanolamine, n-C12:0) (periplasm)
   H2O + 1-Acyl-sn-glycero-3-phosphoethanolamine (n-C12:0) -> H+ + Sn-Glycero-3-phosphoethanolamine + Dodecanoate (n-C12:0)  (periplasm)
   Genes: G_MEE9939626__46__1 [MEE9939626.1]

150. Phospholipase A1 (phosphatidylethanolamine, n-C18:0) (periplasm), EC 3.1.1.32
   H2O + Phosphatidylethanolamine (dioctadecanoyl, n-C18:0) -> H+ + Octadecanoate (n-C18:0) + 2-Acyl-sn-glycero-3-phosphoethanolamine (n-C18:0)  (periplasm)
   Genes: G_MEE9941345__46__1 [MEE9941345.1]

151. Phospholipase A1 (phosphatidylethanolamine, n-C16:0) (periplasm), EC 3.1.1.32
   H2O + Phosphatidylethanolamine (dihexadecanoyl, n-C16:0) -> Hexadecanoate (n-C16:0) + H+ + 2-Acyl-sn-glycero-3-phosphoethanolamine (n-C16:0)  (periplasm)
   Genes: G_MEE9941345__46__1 [MEE9941345.1]

152. Phospholipase A1 (phosphatidylethanolamine, n-C14:0) (periplasm)
   Phosphatidylethanolamine (ditetradecanoyl, n-C14:0) + H2O -> 2-Acyl-sn-glycero-3-phosphoethanolamine (n-C14:0) + H+ + Tetradecanoate (n-C14:0)  (periplasm)
   Genes: G_MEE9941345__46__1 [MEE9941345.1]

153. Apolipoprotein N-acyltransferase (phosphatidylethanolamine, periplasm)
   Applipoprotein + Phosphatidylethanolamine (dihexadecanoyl, n-C16:0) -> Lipoprotein + 2-Acyl-sn-glycero-3-phosphoethanolamine (n-C16:0)  (periplasm)
   Genes: G_MEE9941680__46__1 [MEE9941680.1]